EMBL GEMs Atopobium minutum DSM 20586: Pyrimidine metabolism
Organism: Atopobium minutum DSM 20586
3 reactions and 2 genes.
The model file names no subsystems; reactions are grouped by the subsystem or pathway that their identifiers have in BiGG, VMH, KEGG or MetaCyc, so a group may be only a fragment of its pathway.

1. DCMP deaminase, EC 3.5.4.12
   DCMP + H+ + H2O <-> DUMP + Ammonium  (cytosol)
   Genes: WP_002564101.1

2. Pyrimidine-nucleoside phosphorylase (cytosine), EC 2.4.2.2
   Cytosine + Alpha-D-Ribose 1-phosphate -> Cytidine + Phosphate  (cytosol)
   Genes: WP_081607343.1

3. ITP:cytidine 5'-phosphotransferase, EC 2.7.1.48
   Cytidine + ITP -> CMP + H+ + IDP  (cytosol)